Tetrahydrobiopterin metabolism in Escherichia coli 2866550
Subsystem of AGORA2 Escherichia coli 2866550, a genome-scale metabolic model of Escherichia coli 2866550, version 2.01. It holds 3 reactions and 2 genes.

1. 6, 7-Dihydropteridine Reductase, EC 1.5.1.34
   6,7-dihydrobiopterin + H+ + NADH → NAD+ + 5,6,7,8-tetrahydrobiopterin  (cytosol)
   Genes: EC2866550_RS20300

2. GTP Cyclohydrolase I, EC 3.5.4.16
   GTP + H2O → 7,8-dihydroneopterin 3-triphosphate(4-) + Formate + H+  (cytosol)
   Genes: 1116029.3.2633_1.peg

3. NADPH:6, 7-Dihydropteridine Oxidoreductase Ec:1.5.1.34
   6,7-dihydrobiopterin + H+ + NADPH → NADP+ + 5,6,7,8-tetrahydrobiopterin  (cytosol)
   Genes: EC2866550_RS20300